One subsystem of YL58 (AGStecher/OMM12-Resource), a genome-scale metabolic model of Blautia producta: 3 reactions.

reaction | equation | compartment | EC | gene rule | PMID
Propanoate:CoA ligase (AMP-forming) | ATP + CoA + Propionate -> PPi + H+ + AMP + Propionyl-CoA | cytosol | 6.2.1.17 | - | -
ATP:propanoate adenylyltransferase | ATP + Propionate -> PPi + Propionyladenylate | cytosol | 6.2.1.17 | - | -
Propionyladenylate:CoA propionyltransferase | CoA + Propionyladenylate -> H+ + AMP + Propionyl-CoA | cytosol | 6.2.1.17 | - | -

Subsystem: 2-methylcitrate cycle II